AGORA2 Staphylococcus aureus subsp aureus 21310: Tyrosine metabolism
Organism: Staphylococcus aureus subsp aureus 21310
3 reactions and 5 genes.

- NAD+ + Prephenate → 3-(4-hydroxyphenyl)pyruvate + CO2 + NADH in the cytosol. prephenate dehydrogenase (EC 1.3.1.12), encoded by 904760.3.2411_15.peg.
- 2-Oxoglutarate + L-tyrosine ⇌ 3-(4-hydroxyphenyl)pyruvate + L-glutamate in the cytosol. Tyrosine Transaminase (EC 2.6.1.1, 2.6.1.5, 2.6.1.57, 2.6.1.9), encoded by 904760.3.1327_21.peg or 904760.3.761_17.peg or 904760.3.975_20.peg.
- NADP+ + Prephenate → 3-(4-hydroxyphenyl)pyruvate + CO2 + NADPH in the cytosol. PrephenateNADP+ oxidoreductase(decarboxylating) (EC 1.3.1.13), encoded by SA21310_RS16195.